One subsystem of iRJ1321_auto (svooss/iSO1949_N_oceanica-GEM), a genome-scale metabolic model of an organism or community that the file does not name: 14 reactions and 19 genes.

reaction | equation | compartment | EC | gene rule | PMID
malate dehydrogenase (oxaloacetate-decarboxylating) (nadp+) | NADP+ + L-Malate ⇌ Reduced nicotinamide adenine dinucleotide phosphate + CO2 + Pyruvate | chloroplast | 1.1.1.38, 1.1.1.40 | Naga_100957g1 or Naga_103832g1 or Naga_100014g76 | -
pyruvate carboxylase | Adenosine 5-triphosphate + Pyruvate + Bicarbonate → H+ + Oxaloacetate + Adenosine 5-diphosphate + Orthophosphate | cytoplasm | 6.4.1.1 | Naga_101620g1 or Naga_100002g147 | -
Malate dehydrogenase (nadp+) | H+ + Oxaloacetate + Reduced nicotinamide adenine dinucleotide phosphate → NADP+ + L-Malate | cytoplasm | 1.1.1.82 | Naga_100256g6 | -
atp citrate synthase | Adenosine 5-triphosphate + CoA + Citrate → Oxaloacetate + Adenosine 5-diphosphate + Orthophosphate + Acetyl coenzyme A | cytoplasm | 2.3.3.8 | Naga_100031g28 or Naga_100024g24 | -
succinate---coa ligase (gdp-forming) | Orthophosphate + Succinyl coenzyme A + Guanosine 5-diphosphate → CoA + Succinate + Guanosine 5-triphosphate | mitochondrion | 6.2.1.4 | Naga_100047g7 or Naga_100031g28 | -
succinate dehydrogenase | Succinate + ubiquinone → Fumarate + ubiquinol | mitochondrion | 1.3.5.1 | Naga_100997g3 or Naga_100015g37 | -
fumarate hydratase | H2O + Fumarate ⇌ L-Malate | mitochondrion | 4.2.1.2 | Naga_100031g3 or Naga_100003g62 | -
malate dehydrogenase (decarboxylating) | NAD+ + L-Malate → Pyruvate + CO2 + Reduced nicotinamide adenine dinucleotide | mitochondrion | 1.1.1.39 | Naga_100957g1 or Naga_103832g1 | -
malate dehydrogenase | NAD+ + L-Malate ⇌ Oxaloacetate + H+ + Reduced nicotinamide adenine dinucleotide | mitochondrion | 1.1.1.37 | Naga_100855g2 or Naga_100008g23 | -
citrate (si)-synthase | Oxaloacetate + H2O + Acetyl coenzyme A → H+ + CoA + Citrate | mitochondrion | 2.3.3.1 | Naga_100030g22 or Naga_100015g11 | -
citrate hydro-lyase (cis-aconitate-forming) | Citrate ⇌ H2O + cis-Aconitic acid | mitochondrion | 4.2.1.3 | Naga_100003g67 | -
isocitrate hydro-lyase (cis-aconitate-forming) | H2O + cis-Aconitic acid ⇌ Isocitrate | mitochondrion | 4.2.1.3 | Naga_100003g67 | -
isocitrate dehydrogenase (nadp+) | NADP+ + Isocitrate → 2-Oxoglutarate + CO2 + Reduced nicotinamide adenine dinucleotide phosphate | mitochondrion | 1.1.1.42 | Naga_100022g53 | -
isocitrate dehydrogenase (nadp+) | NADP+ + Isocitrate → 2-Oxoglutarate + Reduced nicotinamide adenine dinucleotide phosphate + CO2 | chloroplast | 1.1.1.42 | Naga_100022g53 | -

Genes: Naga_100957g1, Naga_103832g1, Naga_100014g76, Naga_100256g6, Naga_100031g3, Naga_100003g62, Naga_100003g67, Naga_100855g2, Naga_100008g23, Naga_100997g3, Naga_100015g37, Naga_101620g1, Naga_100002g147, Naga_100031g28, Naga_100024g24, Naga_100047g7, Naga_100030g22, Naga_100015g11, Naga_100022g53

Subsystem: Carbohydrate metabolism: TCA cycle